# Cardiolipin Biosynthesis CL(i-16:0/a-17:0/18:2(9Z,11Z)/18:2(9Z,11Z)) (SMP0422640, PW436007)

Organism: Mus musculus
Category: Metabolite Pathway / Metabolic
Propagated by homology from PW374981

## Description
Cardiolipin (CL) is an important component of the inner mitochondrial membrane where it constitutes about 20% of the total lipid composition. It is essential for the optimal function of numerous enzymes that are involved in mitochondrial energy metabolism (Wikipedia). Cardiolipin biosynthesis occurs mainly in the mitochondria, but there also exists an alternative synthesis route for CDP-diacylglycerol that takes place in the endoplasmic reticulum. This second route may supplement this pathway. All membrane-localized enzymes are coloured dark green in the image. First, dihydroxyacetone phosphate (or glycerone phosphate) from glycolysis is used by the cytosolic enzyme glycerol-3-phosphate dehydrogenase [NAD(+)] to synthesize sn-glycerol 3-phosphate. Second, the mitochondrial outer membrane enzyme glycerol-3-phosphate acyltransferase esterifies an acyl-group to the sn-1 position of sn-glycerol 3-phosphate to form 1-acyl-sn-glycerol 3-phosphate (lysophosphatidic acid or LPA). Third, the enzyme 1-acyl-sn-glycerol-3-phosphate acyltransferase converts LPA into phosphatidic acid (PA or 1,2-diacyl-sn-glycerol 3-phosphate) by esterifying an acyl-group to the sn-2 position of the glycerol backbone. PA is then transferred to the inner mitochondrial membrane to continue cardiolipin synthesis. Fourth, magnesium-dependent phosphatidate cytidylyltransferase catalyzes the conversion of PA into CDP-diacylglycerol. Fifth, CDP-diacylglycerol--glycerol-3-phosphate 3-phosphatidyltransferase synthesizes phosphatidylglycerophosphate (PGP). Sixth, phosphatidylglycerophosphatase and protein-tyrosine phosphatase dephosphorylates PGP to form phosphatidylglycerol (PG). Last, cardiolipin synthase catalyzes the synthesis of cardiolipin by transferring a phosphatidyl group from a second CDP-diacylglycerol to PG. It requires a divalent metal cation cofactor.

## Proteins
Glycerol-3-phosphate dehydrogenase [NAD(+)], cytoplasmic (Gpd1, P13707); Glycerol-3-phosphate dehydrogenase [NAD(+)], cytoplasmic (Gpd1, Q5DTS5); 1-Acyl-sn-glycerol-3-phosphate acyltransferase epsilon (Agpat5, Q9D1E8); 1-acyl-sn-glycerol-3-phosphate acyltransferase epsilon (Agpat5, Q8CGN6); Phosphatidate cytidylyltransferase 2 (Cds2, Q99L43); Phosphatidate cytidylyltransferase 2 (Cds2, Q6NSU1); CDP-diacylglycerol--glycerol-3-phosphate 3-phosphatidyltransferase, mitochondrial (Pgs1, Q8BHF7); CDP-diacylglycerol--glycerol-3-phosphate 3-phosphatidyltransferase, mitochondrial (Pgs1, Q8R4R7); Phosphatidylglycerophosphatase and protein-tyrosine phosphatase 1 (Ptpmt1, Q66GT5); Phosphatidylglycerophosphatase and protein-tyrosine phosphatase 1 (Ptpmt1, Q9D622); Glycerol-3-phosphate acyltransferase; Cardiolipin synthase

## Genes in the diagram
Gpam, Crls1

## Metabolites
Anteisoheptadecanoyl-CoA; CDP-DG(18:2(9Z,11Z)/18:2(9Z,11Z)); CDP-DG(i-16:0/a-17:0); Coenzyme A; Cytidine monophosphate; Cytidine triphosphate; Dihydroxyacetone phosphate; Glycerol 3-phosphate; Hydrogen Ion; Isohexadecanoyl-CoA; NAD; NADH; PG(16:0/16:0); Phosphate; Pyrophosphate; Water

## Reactions among these elements
1. Dihydroxyacetone phosphate + NADH => Glycerol 3-phosphate + NAD; enzyme: Glycerol-3-phosphate dehydrogenase [NAD(+)], cytoplasmic (Gpd1)

## References
PMID 3027100, PMID 3755721, PMID 3015943, PMID 1721057, PMID 16682971, PMID 16141072